One subsystem of reference_database_300 (csiro/PLUM), a genome-scale metabolic model of Pseudomonas aeruginosa PAO1: 68 reactions and 167 genes.
The model file names no subsystems; reactions are grouped by the subsystem or pathway that their identifiers have in BiGG, VMH, KEGG or MetaCyc, so a group may be only a fragment of its pathway.

1. 5mta transport irreversible, extracellular
   5-Methylthioadenosine [cytosol] -> 5-Methylthioadenosine [extracellular space]

2. Aerobactin transport via ABC system
   Aerobactin [extracellular space] + ATP [cytosol] + H2O [cytosol] -> Aerobactin [cytosol] + ADP [cytosol] + Phosphate [cytosol] + H+ [cytosol]
   Genes: PA2912

3. acetate transport in/out via proton symport
   Acetate [extracellular space] + H+ [extracellular space] <-> Acetate [cytosol] + H+ [cytosol]

4. 2-oxoglutarate transport in/out via proton symport
   2-Oxoglutarate [extracellular space] + H+ [extracellular space] <-> 2-Oxoglutarate [cytosol] + H+ [cytosol]
   Genes: PA5530

5. D-alanine transport in/out via proton symport
   D-Alanine [extracellular space] + H+ [extracellular space] <-> D-Alanine [cytosol] + H+ [cytosol]
   Genes: PA0789

6. probable AGCS sodium/alanine/glycine symporter
   L-Alanine [extracellular space] + Sodium [extracellular space] <-> L-Alanine [cytosol] + Sodium [cytosol]
   Genes: PA3461 or PA2252 or PA2533

7. allantoin transport in/out via proton symport
   Allantoin [extracellular space] + H+ [extracellular space] <-> Allantoin [cytosol] + H+ [cytosol]
   Genes: PA0443 or PA1419 or PA2073 or codB or PA0476 or PA5099

8. Arginine:Agmatine antiporter
   Agmatine [cytosol] + L-Arginine [extracellular space] <-> Agmatine [extracellular space] + L-Arginine [cytosol]
   Genes: PA1819

9. ascorbate transport in via proton symport
   L-Ascorbate [extracellular space] + H+ [extracellular space] -> L-Ascorbate [cytosol] + H+ [cytosol]
   Genes: PA2073 or PA0166 or PA2938 or PA0476 or PA5099 or PA0352 or codB or PA0443 or PA1419 or uraA or PA1507

10. L-aspartate transport via ABC system, EC 3.6.3.21
   L-Aspartate [extracellular space] + ATP [cytosol] + H2O [cytosol] -> L-Aspartate [cytosol] + ADP [cytosol] + H+ [cytosol] + Phosphate [cytosol]
   Genes: (PA1256 and PA1257 and PA1258 and PA1260) or (PA4192 and PA4194 and PA4195) or (PA1339 and PA1340 and PA1341 and PA1342)

11. butanesulfonate transport via ABC system
   butanesulfonate [extracellular space] + ATP [cytosol] + H2O [cytosol] -> butanesulfonate [cytosol] + ADP [cytosol] + H+ [cytosol] + Phosphate [cytosol]
   Genes: (PA2295 and PA2294) or (PA2308 and PA2307) or (PA3442 and PA3443)

12. choline transport via ABC system
   Choline [extracellular space] + ATP [cytosol] + H2O [cytosol] -> Choline [cytosol] + ADP [cytosol] + H+ [cytosol] + Phosphate [cytosol]
   Genes: ((PA3891 or PA5376) and (PA3890 or PA5377) and (PA5378 or PA3889)) or (PA3891 and PA3890 and PA3889 and PA3888)

13. citrate transport in via Mg complex
   Citrate [extracellular space] + Mg [extracellular space] + H+ [extracellular space] -> Citrate [cytosol] + Mg [cytosol] + H+ [cytosol]
   Genes: PA5468

14. cobalt transport in/out via permease (no H+)
   Co2+ [extracellular space] -> Co2+ [cytosol]
   Genes: mgtE

15. L-carnitine transport via ABC system
   L-Carnitine [extracellular space] + ATP [cytosol] + H2O [cytosol] -> L-Carnitine [cytosol] + ADP [cytosol] + H+ [cytosol] + Phosphate [cytosol]
   Genes: ((PA3891 or PA5376) and (PA3890 or PA5377) and (PA5378 or PA3889)) or (PA3891 and PA3890 and PA3889 and PA3888)

16. cytosine transport in via proton symport
   Cytosine [extracellular space] + H+ [extracellular space] -> Cytosine [cytosol] + H+ [cytosol]
   Genes: PA0476 or PA1419 or codB or PA5099 or PA0443 or PA2073

17. Copper export via ATPase, EC 3.6.3, 3.6.3.4
   Cu2+ [cytosol] + ATP [cytosol] + H2O [cytosol] -> Cu2+ [extracellular space] + ADP [cytosol] + H+ [cytosol] + Phosphate [cytosol]
   Genes: PA3920

18. L-cysteine transport via ABC system, EC 3.6.3.21
   L-Cysteine [extracellular space] + ATP [cytosol] + H2O [cytosol] -> L-Cysteine [cytosol] + ADP [cytosol] + H+ [cytosol] + Phosphate [cytosol]
   Genes: PA0314 and PA0313

19. L-cystine transport via ABC system
   L-Cystine [extracellular space] + ATP [cytosol] + H2O [cytosol] -> L-Cystine [cytosol] + ADP [cytosol] + H+ [cytosol] + Phosphate [cytosol]
   Genes: PA0314 and PA0313

20. ethanesulfonate transport via ABC system
   ethanesulfonate [extracellular space] + ATP [cytosol] + H2O [cytosol] -> ethanesulfonate [cytosol] + ADP [cytosol] + H+ [cytosol] + Phosphate [cytosol]
   Genes: (PA2295 and PA2294) or (PA2308 and PA2307) or (PA3442 and PA3443)

21. ethanol transport in/out via diffusion
   Ethanol [extracellular space] <-> Ethanol [cytosol]

22. iron (II) transport via ABC system
   Fe2+ [extracellular space] + ATP [cytosol] + H2O [cytosol] -> Fe2+ [cytosol] + ADP [cytosol] + H+ [cytosol] + Phosphate [cytosol]
   Genes: (PA5217 and PA3538 and PA5216) or (hitA and hitB)

23. ferrichrome transport via ABC system
   Ferrichrome [extracellular space] + ATP [cytosol] + H2O [cytosol] -> Ferrichrome [cytosol] + ADP [cytosol] + H+ [cytosol] + Phosphate [cytosol]
   Genes: PA2912

24. N-formyl-L-methionine transport via ABC system
   N-Formyl-L-methionine [extracellular space] + ATP [cytosol] + H2O [cytosol] -> N-Formyl-L-methionine [cytosol] + ADP [cytosol] + H+ [cytosol] + Phosphate [cytosol]
   Genes: PA5504

25. fumarate transport in via proton symport (3 h+)
   Fumarate [extracellular space] + 3 H+ [extracellular space] -> Fumarate [cytosol] + 3 H+ [cytosol]
   Genes: (PA0886 and PA0884 and PA0885) or (PA5169 and PA5167 and PA5168)

26. glucose 1-dehydrogenase (NADP) extracellular
   D-Glucose [extracellular space] + Nicotinamide adenine dinucleotide phosphate [cytosol] -> D-Glucono-1,5-lactone [extracellular space] + H+ [cytosol] + Nicotinamide adenine dinucleotide phosphate - reduced [cytosol]
   Genes: gcd

27. Gluconolactonase
   D-Glucono-1,5-lactone [extracellular space] + H2O [cytosol] <-> D-Gluconate [extracellular space] + H+ [cytosol]
   Genes: PA1740 or PA1293

28. 2-dehydro-D-gluconate reductase extracellular (NADPH) (irreversible)
   D-Gluconate [extracellular space] + Nicotinamide adenine dinucleotide phosphate [cytosol] -> 2-Dehydro-D-gluconate [extracellular space] + Nicotinamide adenine dinucleotide phosphate - reduced [cytosol] + H+ [cytosol]
   Genes: PA2264 and PA2265

29. gamma-butyrobetaine transport in via ABC system
   gamma-butyrobetaine [extracellular space] + ATP [cytosol] + H2O [cytosol] -> gamma-butyrobetaine [cytosol] + ADP [cytosol] + H+ [cytosol] + Phosphate [cytosol]
   Genes: ((PA3891 or PA5376) and (PA3890 or PA5377) and (PA5378 or PA3889)) or ((PA3891 or PA5376) and (PA3890 or PA5377) and (PA5378 or PA3889) and PA3888)

30. D-glucose transport via ABC system, EC 3.6.3.17
   ATP [cytosol] + D-Glucose [extracellular space] + H2O [cytosol] -> D-Glucose [cytosol] + ADP [cytosol] + H+ [cytosol] + Phosphate [cytosol]
   Genes: PA3190 and PA3189 and PA3188 and PA3187

31. L-glutamine transport via ABC system, EC 3.6.3.21
   L-Glutamine [extracellular space] + ATP [cytosol] + H2O [cytosol] -> L-Glutamine [cytosol] + ADP [cytosol] + H+ [cytosol] + Phosphate [cytosol]
   Genes: (PA5076 and PA5075 and (PA1256 or PA5074)) or (PA1256 and PA1257 and PA1258 and PA1260)

32. L-glutamate transport via ABC system, EC 3.6.3.21
   L-Glutamate [extracellular space] + ATP [cytosol] + H2O [cytosol] -> ADP [cytosol] + L-Glutamate [cytosol] + H+ [cytosol] + Phosphate [cytosol]
   Genes: (PA1256 and PA1257 and PA1258 and PA1260) or (PA1339 and PA1340 and PA1341 and PA1342) or (PA4192 and PA4194 and PA4195)

33. glutarate transport via h+ symport
   Glutarate [extracellular space] + H+ [extracellular space] -> Glutarate [cytosol] + H+ [cytosol]

34. glycine betaine transport via ABC system
   Glycine betaine [extracellular space] + ATP [cytosol] + H2O [cytosol] -> ADP [cytosol] + Glycine betaine [cytosol] + H+ [cytosol] + Phosphate [cytosol]
   Genes: ((PA3891 or PA5376) and (PA3890 or PA5377) and (PA5378 or PA3889)) or ((PA3891 or PA5376) and (PA3890 or PA5377) and (PA5378 or PA3889) and PA3888) or (PA5094 and PA5095 and PA0030)

35. glycerol transport in/out via diffusion reversible
   Glycerol [cytosol] <-> Glycerol [extracellular space]

36. probable AGCS sodium/alanine/glycine symporter
   Glycine [extracellular space] + Sodium [extracellular space] <-> Glycine [cytosol] + Sodium [cytosol]
   Genes: PA2252

37. H2O transport via diffusion
   H2O [extracellular space] <-> H2O [cytosol]

38. hexanesulfonate transport via ABC system
   hexanesulfonate [extracellular space] + ATP [cytosol] + H2O [cytosol] -> hexanesulfonate [cytosol] + ADP [cytosol] + H+ [cytosol] + Phosphate [cytosol]
   Genes: (PA2295 and PA2294) or (PA2308 and PA2307) or (PA3442 and PA3443)

39. L-isoleucine transport via ABC system
   L-Isoleucine [extracellular space] + ATP [cytosol] + H2O [cytosol] -> L-Isoleucine [cytosol] + ADP [cytosol] + H+ [cytosol] + Phosphate [cytosol]
   Genes: (PA4862 and PA4861 and PA4859 and PA4860) or (braC and braD and braE and braF and braG) or (PA4909 and PA4910 and PA4912 and PA4913 and PA4911)

40. L-leucine transport via ABC system
   L-Leucine [extracellular space] + ATP [cytosol] + H2O [cytosol] -> L-Leucine [cytosol] + ADP [cytosol] + H+ [cytosol] + Phosphate [cytosol]
   Genes: (braC and braD and braE and braF and braG) or (PA4862 and PA4861 and PA4859 and PA4860) or (PA4909 and PA4910 and PA4912 and PA4913 and PA4911)

41. D-mannose transport via ABC system
   D-Mannose [extracellular space] + ATP [cytosol] + H2O [cytosol] -> D-Mannose [cytosol] + ADP [cytosol] + H+ [cytosol] + Phosphate [cytosol]
   Genes: PA2338 and PA2339 and PA2340 and PA2341

42. L-methionine transport via ABC system
   L-Methionine [extracellular space] + ATP [cytosol] + H2O [cytosol] -> ADP [cytosol] + H+ [cytosol] + L-Methionine [cytosol] + Phosphate [cytosol]
   Genes: PA5504

43. D-methionine transport via ABC system
   D-Methionine [extracellular space] + ATP [cytosol] + H2O [cytosol] -> D-Methionine [cytosol] + ADP [cytosol] + H+ [cytosol] + Phosphate [cytosol]
   Genes: PA5504 or (PA2351 and PA5503 and PA5505)

44. magnesium transport via ABC system irreversible
   ATP [cytosol] + H2O [cytosol] + Mg [extracellular space] -> ADP [cytosol] + H+ [cytosol] + Mg [cytosol] + Phosphate [cytosol]
   Genes: mgtA

45. magnesium transport into cell
   Mg [extracellular space] -> Mg [cytosol]
   Genes: mgtE

46. manganese transport via ABC system, EC 3.6.3.35
   Mn2+ [extracellular space] + ATP [cytosol] + H2O [cytosol] -> Mn2+ [cytosol] + ADP [cytosol] + H+ [cytosol] + Phosphate [cytosol]
   Genes: PA2407 and PA2409 and PA2408

47. D-mannitol transport via ABC system
   D-Mannitol [extracellular space] + ATP [cytosol] + H2O [cytosol] -> D-Mannitol [cytosol] + ADP [cytosol] + H+ [cytosol] + Phosphate [cytosol]
   Genes: PA2338 and PA2339 and PA2340 and PA2341

48. methanesulfonate transport via ABC system
   Methanesulfonate [extracellular space] + ATP [cytosol] + H2O [cytosol] -> Methanesulfonate [cytosol] + ADP [cytosol] + H+ [cytosol] + Phosphate [cytosol]
   Genes: (PA2295 and PA2294) or (PA2308 and PA2307) or (PA3442 and PA3443)

49. sodium transport in/out via proton antiport (one H+)
   H+ [extracellular space] + Sodium [cytosol] <-> H+ [cytosol] + Sodium [extracellular space]
   Genes: nhaP or PA5021 or PA3660

50. nickel transport via ABC system, EC 3.6.3.24
   Ni2+ [extracellular space] + ATP [cytosol] + H2O [cytosol] -> Ni2+ [cytosol] + ADP [cytosol] + H+ [cytosol] + Phosphate [cytosol]
   Genes: PA1807 and PA1808 and PA1809 and PA1810

51. peptide transport in via ABC transport
   peptide [extracellular space] + ATP [cytosol] + H2O [cytosol] -> peptide [cytosol] + ADP [cytosol] + H+ [cytosol] + Phosphate [cytosol]
   Genes: PA1807 and PA1808 and PA1809 and PA1810

52. L-phenylalanine transport in/out via proton symport
   L-Phenylalanine [extracellular space] + H+ [extracellular space] <-> L-Phenylalanine [cytosol] + H+ [cytosol]

53. phosphate transport in/out via proton symporter
   Phosphate [extracellular space] + H+ [extracellular space] <-> H+ [cytosol] + Phosphate [cytosol]
   Genes: PA0450 or PA5207 or PA4292

54. phosphonate transport via ABC system
   Phosphonate [extracellular space] + ATP [cytosol] + H2O [cytosol] -> Phosphonate [cytosol] + ADP [cytosol] + H+ [cytosol] + Phosphate [cytosol]
   Genes: (PA3314 and PA3313 and PA3315 and PA3316) or (PA3376 and PA3375) or (phnC and PA3383 and phnE)

55. PQS release
   2-heptyl-3-hydroxy-4-quinolone [cytosol] <-> 2-heptyl-3-hydroxy-4-quinolone [extracellular space]

56. L-proline transport via ABC system
   L-Proline [extracellular space] + ATP [cytosol] + H2O [cytosol] -> L-Proline [cytosol] + ADP [cytosol] + H+ [cytosol] + Phosphate [cytosol]
   Genes: ((PA3891 or PA5376) and (PA3890 or PA5377) and (PA5378 or PA3889)) or (PA5094 and PA5095 and PA0030)

57. proline betaine transport in via ABC system, EC 3.6.3.32
   proline betaine [extracellular space] + ATP [cytosol] + H2O [cytosol] -> proline betaine [cytosol] + ADP [cytosol] + H+ [cytosol] + Phosphate [cytosol]
   Genes: ((PA3891 or PA5376) and (PA3890 or PA5377) and (PA5378 or PA3889)) or (PA3891 and PA3890 and PA3889 and PA3888)

58. putrescine transport via ABC system, EC 3.6.3.31
   Putrescine [extracellular space] + ATP [cytosol] + H2O [cytosol] -> Putrescine [cytosol] + ADP [cytosol] + H+ [cytosol] + Phosphate [cytosol]
   Genes: (PA0326 and PA0325 and PA0324 and PA0323) or (PA3254 and PA3252 and PA3253 and PA3250) or (PA0206 and PA0205 and PA0204 and PA0203) or (potA and potB and potC and potD) or (PA0603 and PA0605 and PA0606 and (PA0604 or PA0602)) or (spuD and spuE and spuF and spuG and spuH)

59. D-ribose transport via ABC system, EC 3.6.3.17
   D-Ribose [extracellular space] + ATP [cytosol] + H2O [cytosol] -> D-Ribose [cytosol] + ADP [cytosol] + H+ [cytosol] + Phosphate [cytosol]
   Genes: (rbsA and rbsB and rbsC) or (PA0136 and PA0137 and PA0138)

60. spermidine transport via ABC system, EC 3.6.3.31
   Spermidine [extracellular space] + ATP [cytosol] + H2O [cytosol] -> Spermidine [cytosol] + ADP [cytosol] + H+ [cytosol] + Phosphate [cytosol]
   Genes: (PA0206 and PA0205 and PA0204 and PA0203) or (PA3254 and PA3252 and PA3253 and PA3250) or (PA0326 and PA0325 and PA0324 and PA0323) or (PA0603 and PA0605 and PA0606 and (PA0604 or PA0602)) or (potA and potB and potC and potD)

61. taurine transport via ABC system, EC 3.6.3.36
   Taurine [extracellular space] + ATP [cytosol] + H2O [cytosol] -> Taurine [cytosol] + ADP [cytosol] + H+ [cytosol] + Phosphate [cytosol]
   Genes: PA3938 and PA3937 and PA3936

62. Thiamine transport in via proton symport
   Thiamin [extracellular space] + H+ [extracellular space] -> Thiamin [cytosol] + H+ [cytosol]
   Genes: codB or PA0443 or PA2073 or PA0476 or PA1419 or PA5099

63. trehalose transport via PEP:Pyr PTS, EC 2.7.1.69
   Phosphoenolpyruvate [cytosol] + Trehalose [extracellular space] -> alpha,alpha'-Trehalose 6-phosphate [cytosol] + Pyruvate [cytosol]
   Genes: PA3760

64. uracil transport in/out via proton symport
   Uracil [extracellular space] + H+ [extracellular space] <-> Uracil [cytosol] + H+ [cytosol]
   Genes: PA1507 or PA2938 or PA0443 or codB or PA0476 or PA1419 or PA2073 or PA5099 or PA1519 or uraA or PA0166 or PA0352

65. L-valine transport via ABC system
   L-Valine [extracellular space] + ATP [cytosol] + H2O [cytosol] -> L-Valine [cytosol] + ADP [cytosol] + H+ [cytosol] + Phosphate [cytosol]
   Genes: (braC and braD and braE and braF and braG) or (PA4862 and PA4861 and PA4859 and PA4860) or (PA4909 and PA4910 and PA4912 and PA4913 and PA4911)

66. xanthine transport in via proton symport
   Xanthine [extracellular space] + H+ [extracellular space] -> H+ [cytosol] + Xanthine [cytosol]
   Genes: codB or PA0476 or PA5099 or PA1519 or PA1419 or PA0166 or PA0352 or PA2938 or PA0443 or PA2073 or uraA or PA1507

67. cytochrome-c oxidase
   2 Ferrocytochrome c [cytosol] + 4 H+ [cytosol] + 0.5 O2 [cytosol] -> 2 Ferricytochrome c [cytosol] + H2O [cytosol] + 2 H+ [extracellular space]
   Genes: (PA4133 and coIII and ccoO1 and ccoP1) or (coIII and ccoN1 and ccoO1 and ccoP2) or (coIII and ccoN2 and ccoO2 and ccoP1) or (PA1856 and coIII and ccoO2 and ccoP2) or (coIII and ccoN2 and ccoO1 and ccoP1) or (coIII and ccoN1 and ccoO2 and ccoP2) or (PA1856 and coIII and ccoO2 and ccoP1) or (coIII and ccoN1 and ccoO2 and ccoP1) or (PA4133 and coIII and ccoO1 and ccoP2) or (coIII and ccoN2 and ccoO2 and ccoP2) or (coIII and ccoN2 and ccoO1 and ccoP2) or (coIII and ccoN1 and ccoO1 and ccoP1) or (PA1856 and coIII and ccoO1 and ccoP2) or (PA4133 and coIII and ccoO2 and ccoP1) or (PA1856 and coIII and ccoO1 and ccoP1) or (PA4133 and coIII and ccoO2 and ccoP2)

68. cytochrome-c reductase (ubiquinone)
   2 Ferricytochrome c [cytosol] + Ubiquinol-8 [cytosol] -> 2 Ferrocytochrome c [cytosol] + 2 H+ [extracellular space] + Ubiquinone-8 [cytosol]
   Genes: PA4431 and PA4430 and PA4429

Subsystem: Transport